One subsystem of 1009464.3 (emmamglass/PATHGENN), a genome-scale metabolic model of Gardnerella vaginalis HMP9231: 3 reactions and 3 genes.
The model file names no subsystems; reactions are grouped by the subsystem or pathway that their identifiers have in BiGG, VMH, KEGG or MetaCyc, so a group may be only a fragment of its pathway.
Identifiers like cthm:CFE_0172 are KEGG genes, often of other species, which seem to stand in for this genome's matching genes.

- CO2 + 3 H+ + Reducedferredoxin <=> CO + H2O + Oxidizedferredoxin in the cytosol. carbon-monoxide,water:ferredoxin oxidoreductase (EC 1.2.7.4), encoded by cthm:CFE_0172.
- D-arabino-6-Phospho-hex-3-ulose <=> D-fructose-6-phosphate in the cytosol. D-Arabino-Hex-3-Ulose-6-Phosphate Isomerase (EC 5.3.1.27), encoded by gvg:HMPREF0421_21239.
- Glycerone-phosphate + Glyceraldehyde3-phosphate <=> D-fructose-1,6-bisphosphate in the cytosol. Fructose-Bisphosphate Aldolase, Putative (EC 4.1.2.13), encoded by gvh:HMPREF9231_1338.

Subsystem: Methane metabolism